One subsystem of 774.13 (emmamglass/PATHGENN), a genome-scale metabolic model of Bartonella bacilliformis: 5 reactions and 6 genes.
The model file names no subsystems; reactions are grouped by the subsystem or pathway that their identifiers have in BiGG, VMH, KEGG or MetaCyc, so a group may be only a fragment of its pathway.
The model names genes by KEGG entries, such as bbk:BARBAKC583_0975. These are probably homologs, not this organism's own genes.

reaction | equation | compartment | EC | gene rule | PMID
ATP:carbamate phosphotransferase | Carbamate + ATP <=> ADP + Carbamoylphosphate | cytosol | 2.7.2.2 | haxi:HAALTHF_04080n or bbk:BARBAKC583_0975 or bbk:BARBAKC583_0972 | -
reduced ferredoxin:dinitrogen oxidoreductase (ATP-hydrolysing) | N2 + 16 H2O + 16 ATP + 8 Reducedferredoxin <=> 16 ADP + 16 Phosphate + 2 NH3 + 6 H+ + 8 Oxidizedferredoxin + H2 | cytosol | 1.18.6.1 | mfi:DSM1535_2061 | -
ammonia:ferricytochrome-c oxidoreductase | 2 H2O + NH3 + 6 Cytochrome c3+ <=> Nitrite + 7 H+ + 6 Cytochrome c2+ | cytosol | 1.7.2.2 | mann:GM695_04460 | -
Nitrite Reductase (No-Forming) | H+ + Nitrite + Cytochrome c2+ <=> NO + H2O + Cytochrome c3+ | cytosol | 1.7.2.1 | bbet:F8237_02480 | -
Nitric-Oxide:Oxidized Azurin Oxidoreductase | Oxidized azurin + H2O + NO <=> Reduced azurin + H+ + Nitrite | cytosol | 1.7.2.1 | bbet:F8237_02480 | -

Subsystem: Nitrogen metabolism